SRR9205716.asm1 (Gibbons-Lab/2021_microbiome_course_data): Amino acid metabolism: Valine, Leucine and Isoleucine biosynthesis
Organism: an organism or community that the file does not name
3 reactions and 3 genes.
The model file names no subsystems; reactions are grouped by the subsystem or pathway that their identifiers have in BiGG, VMH, KEGG or MetaCyc, so a group may be only a fragment of its pathway.

- 2-(alpha-Hydroxyethyl)thiamine diphosphate + Pyruvate → (S)-2-Acetolactate + Thiamine diphosphate in the cytosol. Acetolactate synthase (step 2), encoded by k141_25_32 or k141_37_143.
- (S)-2-Aceto-2-hydroxybutanoate → (R)-3-Hydroxy-3-methyl-2-oxopentanoate in the cytosol. Ketol-acid reductoisomerase, encoded by k141_37_140.
- (R)-3-Hydroxy-3-methyl-2-oxopentanoate + H+ + NADPH → (R)-2,3-Dihydroxy-3-methylpentanoate + NADP+ in the cytosol. Ketol-acid reductoisomerase, (R)-2,3-Dihydroxy-3-methylpentanoate forming, encoded by k141_37_140.

Genes: k141_25_32, k141_37_143, k141_37_140